One subsystem of Path2Models BMID000000141806, a genome-scale metabolic model of Parachlamydia acanthamoebae (strain UV7): 3 reactions and 4 genes.
The model assigns no subsystems; reactions are grouped by the KEGG pathway of their KEGG reaction, so a group may be only a fragment of its pathway. Arrows are two-way because the pipeline did not curate directions.

- H(+) + alpha-D-glucose 6-phosphate(2-) + ADP <-> ATP + alpha-D-glucose in the intracellular. ATP:alpha-D-glucose 6-phosphotransferase (EC 2.7.1.1, 2.7.1.2), encoded by PUV_14730.
- H2O + alpha-D-glucose 6-phosphate(2-) <-> phosphate + alpha-D-glucose in the intracellular. alpha-D-Glucose 6-phosphate phosphohydrolase (EC 3.1.3.9), encoded by PUV_14730.
- UDP-D-glucose(2-) <-> UDP-alpha-D-galactose in the intracellular. UDP-glucose 4-epimerase (EC 5.1.3.2), encoded by PUV_12890 or PUV_24150 or PUV_27280.

Genes: PUV_14730, PUV_12890, PUV_24150, PUV_27280

Subsystem: Galactose metabolism